One subsystem of Xylella fastidiosa 9a5c (ModelSEED/ProjectNotebooks), a genome-scale metabolic model of Xylella fastidiosa 9a5c: 3 reactions and 4 genes.
The model file names no subsystems; reactions are grouped by the subsystem or pathway that their identifiers have in BiGG, VMH, KEGG or MetaCyc, so a group may be only a fragment of its pathway.

1. ATP:D-glucose 6-phosphotransferase, EC 2.7.1.1, 2.7.1.7
   ATP + D-Mannose ⇌ D-mannose-6-phosphate + ADP  (cytosol)
   Genes: peg_1606

2. D-Mannose 6-phosphate 1,6-phosphomutase, EC 5.4.2.8
   D-mannose-6-phosphate ⇌ D-Mannose1-phosphate  (cytosol)
   Genes: peg_260 or peg_151

3. GDP:D-mannose-1-phosphate guanylyltransferase, EC 2.7.7.22
   GDP + D-Mannose1-phosphate ⇌ Phosphate + H+ + GDP-mannose  (cytosol)
   Genes: peg_259

Subsystem: Fructose and mannose metabolism